Genome-scale model of Yarrowia lipolytica W29 (yhong075-sketch/iyali26_gem): Tyrosine metabolism
Organism: Yarrowia lipolytica
7 reactions and 10 genes.

1. 4-(2-Aminoethyl)-1,2-benzenediol:oxygen oxidoreductase(deaminating)(flavin-containing), EC 1.4.3.-
   H2O + oxygen + Dopamine -> ammonium + hydrogen peroxide + 3,4-Dihydroxyphenylacetaldehyde + H+_p+1  (cytoplasm)
   Genes: YALI1_C25512g or YALI1_C31510g

2. 3,4-Dihydroxyphenylacetaldehyde:NAD+ oxidoreductase, EC 1.2.1.3, 1.2.1.5, 1.2.1.29, 1.2.1.39
   H2O + NAD + 3,4-Dihydroxyphenylacetaldehyde -> H+_p+1 + NADH + 3,4-Dihydroxyphenylacetate  (cytoplasm)
   Genes: YALI1_D10197g or YALI1_F06858g

3. S-Adenosyl-L-methionine:catechol O-methyltransferase, EC 2.1.1.6
   S-adenosyl-L-methionine + 3,4-Dihydroxyphenylacetate -> S-adenosyl-L-homocysteine + Homovanillate + H+_p+1  (cytoplasm)
   Genes: YALI1_B04589g

4. S-Adenosyl-L-methionine:catechol O-methyltransferase, EC 2.1.1.6
   S-adenosyl-L-methionine + 3,4-dihydroxyphenylethyleneglycol -> S-adenosyl-L-homocysteine + 3-methoxy-4-hydroxyphenylethyleneglycol  (cytoplasm)
   Genes: YALI1_B04589g

5. 3,4-dihydroxyphenylethyleneglycol:NAD+ oxidoreductase, EC 1.1.1.1, 1.1.1.284
   NAD + 3,4-dihydroxyphenylethyleneglycol -> H+_p+1 + NADH + 3,4-dihydroxymandelaldehyde  (cytoplasm)
   Genes: COBRAProtein119 or YALI1_A16292g or YALI1_D33961g or COBRAProtein123 or YALI1_F13170g

6. 3,4-Dihydroxymandelaldehyde:NAD+ oxidoreductase, EC 1.2.1.3, 1.2.1.5
   H2O + NAD + 3,4-dihydroxymandelaldehyde -> H+_p+1 + NADH + 3,4-dihydroxymandelate  (cytoplasm)
   Genes: YALI1_D10197g or YALI1_F06858g

7. S-Adenosyl-L-methionine:catechol O-methyltransferase, EC 2.1.1.6
   S-adenosyl-L-methionine + 3,4-dihydroxymandelate -> S-adenosyl-L-homocysteine + 3-methoxy-4-hydroxymandelate  (cytoplasm)
   Genes: YALI1_B04589g

Genes: YALI1_B04589g, YALI1_C25512g, YALI1_C31510g, YALI1_D10197g, YALI1_F06858g, COBRAProtein119, YALI1_A16292g, YALI1_D33961g, COBRAProtein123, YALI1_F13170g